One subsystem of AGORA2 Staphylococcus sciuri subsp sciuri Z8, a genome-scale metabolic model of Staphylococcus sciuri subsp sciuri Z8, version 2.01: 15 reactions and 10 genes.

- Dehydrosqualene + 3 FAD -> 4,4-Diaponeurosporene + 3 FADH2 in the cytosol. Dehydrosqualene desaturase (EC 1.14.99.-) (EC 1.3.8.2), encoded by g.244081.CDS.2418.
- Glyceraldehyde 3-phosphate + H+ + Pyruvate -> CO2 + 1-deoxy-D-xylulose 5-phosphate in the cytosol. 1-deoxy-D-xylulose 5-phosphate synthase (EC 4.1.3.37), encoded by g.244081.CDS.359.
- 1-deoxy-D-xylulose 5-phosphate + H+ + NADPH <-> 2-C-methyl-D-erythritol 4-phosphate + NADP+ in the cytosol. 1-deoxy-D-xylulose reductoisomerase, reversible (EC 1.1.1.267), encoded by g.244081.CDS.1011.
- 2-C-methyl-D-erythritol 4-phosphate + CTP + H+ -> 4-(cytidine 5-diphospho)-2-C-methyl-D-erythritol + Diphosphate in the cytosol. 2-C-methyl-D-erythritol 4-phosphate cytidylyltransferase (EC 2.7.7.60), encoded by g.244081.CDS.588.
- 4-(cytidine 5-diphospho)-2-C-methyl-D-erythritol + ATP -> 2-phospho-4-(cytidine 5-diphospho)-2-C-methyl-D-erythritol + ADP + H+ in the cytosol. 4-(cytidine 5-diphospho)-2-C-methyl-D-erythritol kinase (EC 2.7.1.148), encoded by g.244081.CDS.1972.
- 2-phospho-4-(cytidine 5-diphospho)-2-C-methyl-D-erythritol -> 2-C-methyl-D-erythritol 2,4-cyclodiphosphate + CMP in the cytosol. 2-C-methyl-D-erythritol 2,4-cyclodiphosphate synthase (EC 4.6.1.12), encoded by g.244081.CDS.851.
- 2-C-methyl-D-erythritol 2,4-cyclodiphosphate + NADH -> 1-hydroxy-2-methyl-2-(E)-butenyl 4-diphosphate + H2O + NAD+ in the cytosol. 2C-methyl-D-erythritol 2,4 cyclodiphosphate dehydratase (EC 1.17.7.1), encoded by g.244081.CDS.654.
- 1-hydroxy-2-methyl-2-(E)-butenyl 4-diphosphate + H+ + NADH -> Dimethylallyl diphosphate + H2O + NAD+ in the cytosol. 1-hydroxy-2-methyl-2-(E)-butenyl 4-diphosphate reductase (dmpp) (EC 1.17.1.2), encoded by g.244081.CDS.481.
- 1-hydroxy-2-methyl-2-(E)-butenyl 4-diphosphate + H+ + NADPH <-> Dimethylallyl diphosphate + H2O + NADP+ in the cytosol. 4-hydroxy-3-methylbut-2-enyl diphosphate reductase (NADP), reversible (EC 1.17.1.2), encoded by g.244081.CDS.481.
- 1-hydroxy-2-methyl-2-(E)-butenyl 4-diphosphate + H+ + NADH -> H2O + Isopentenyl diphosphate + NAD+ in the cytosol. 1-hydroxy-2-methyl-2-(E)-butenyl 4-diphosphate reductase (ipdp) (EC 1.17.1.2), encoded by g.244081.CDS.481.
- 2-trans,6-trans,10-trans-geranylgeranyl diphosphate(3-) + Isopentenyl diphosphate -> all-trans-Pentaprenyl diphosphate + Diphosphate in the cytosol. geranylgeranyltranstransferase (EC 2.5.1.81), encoded by g.244081.CDS.2019 or g.244081.CDS.2443.
- Isopentenyl diphosphate + all-trans-Pentaprenyl diphosphate -> all-trans-Hexaprenyl diphosphate + Diphosphate in the cytosol. trans-pentaprenyltranstransferase (EC 2.5.1.90), encoded by g.244081.CDS.2019 or g.244081.CDS.2443.
- all-trans-Hexaprenyl diphosphate + Isopentenyl diphosphate -> all-trans-Heptaprenyl diphosphate + Diphosphate in the cytosol. trans-hexaprenyltranstransferase (EC 2.5.1.30), encoded by g.244081.CDS.2019 and g.244081.CDS.2443.
- all-trans-Heptaprenyl diphosphate + Isopentenyl diphosphate -> all-trans-Octaprenyl diphosphate + Diphosphate in the cytosol. all-trans-Heptaprenyltransferase (EC 2.5.1.90), no gene assigned.
- 1-hydroxy-2-methyl-2-(E)-butenyl 4-diphosphate + H+ + NADPH -> H2O + Isopentenyl diphosphate + NADP+ in the cytosol. isopentenyl-diphosphateNAD(P)+ oxidoreductase (EC 1.17.1.2), encoded by g.244081.CDS.481.

Genes: g.244081.CDS.1972, g.244081.CDS.2418, g.244081.CDS.481, g.244081.CDS.1011, g.244081.CDS.359, g.244081.CDS.2019, g.244081.CDS.2443, g.244081.CDS.654, g.244081.CDS.851, g.244081.CDS.588

Subsystem: Terpenoid backbone biosynthesis